Organism: Mus musculus
Category: Metabolic

## Summary
A triglyceride (TG, triacylglycerol, TAG, or triacylglyceride) is an ester derived from glycerol and three fatty acids. Triglycerides are the main constituents of body fat in humans and other animals, as well as vegetable fat. They are also present in the blood to enable the bidirectional transference of adipose fat and blood glucose from the liver, and are a major component of human skin oils (Wikipedia). De novo biosynthesis of triglycerides is also known as the phosphatidic acid pathway, and it is mainly associated with the liver and adipose tissue. All membrane-localized enzymes are coloured dark green in the image. First, dihydroxyacetone phosphate (or glycerone phosphate) from glycolysis is used by the cytosolic enzyme glycerol-3-phosphate dehydrogenase [NAD(+)] to synthesize sn-glycerol 3-phosphate. Second, the mitochondrial outer membrane enzyme glycerol-3-phosphate acyltransferase esterifies an acyl-group to the sn-1 position of sn-glycerol 3-phosphate to form 1-acyl-sn-glycerol 3-phosphate (lysophosphatidic acid or LPA). The next three steps are localized to the endoplasmic reticulum membrane. The enzyme 1-acyl-sn-glycerol-3-phosphate acyltransferase converts LPA into phosphatidic acid (1,2-diacyl-sn-glycerol 3-phosphate) by esterifying an acyl-group to the sn-2 position of the glycerol backbone. Next, magnesium-dependent phosphatidate phosphatase catalyzes the conversion of phosphatidic acid into diacylglycerol. Last, the enzyme diacylglycerol O-acyltransferase synthesizes triacylglycerol from diacylglycerol and a fatty acyl-CoA.

## Proteins
Diacylglycerol O-acyltransferase 1 (Dgat1, Q9Z2A7); Glycerol-3-phosphate acyltransferase 1, mitochondrial (Gpam, Q61586); Phosphatidate phosphatase LPIN1 (Lpin1, Q91ZP3); 1-acyl-sn-glycerol-3-phosphate acyltransferase beta (Agpat2, Q8K3K7); Glycerol-3-phosphate dehydrogenase [NAD(+)], cytoplasmic (Gpd1, P13707)

## Metabolites
Arachidonyl-CoA; Coenzyme A; DG(14:1(9Z)/20:0/0:0); Dihydroxyacetone phosphate; Eicosanoyl-CoA; Glycerol 3-phosphate; Hydrogen Ion; LPA(14:1(9Z)/0:0); Myristoleoyl-CoA; NAD; NADH; PA(14:1(9Z)/20:0); Phosphate; TG(14:1(9Z)/20:0/20:4(5Z,8Z,11Z,14Z)); Water

## Steps
1. NADH + Dihydroxyacetone phosphate + Hydrogen Ion => NAD + Glycerol 3-phosphate; catalyst: Glycerol-3-phosphate dehydrogenase [NAD(+)], cytoplasmic (Gpd1)
2. Myristoleoyl-CoA + Glycerol 3-phosphate => Coenzyme A + LPA(14:1(9Z)/0:0); catalyst: Glycerol-3-phosphate acyltransferase 1, mitochondrial (Gpam)
3. Transport: LPA(14:1(9Z)/0:0) [Mitochondrial Outer Membrane] => LPA(14:1(9Z)/0:0) [Endoplasmic Reticulum Membrane]
4. Eicosanoyl-CoA + LPA(14:1(9Z)/0:0) => Coenzyme A + PA(14:1(9Z)/20:0); catalyst: 1-acyl-sn-glycerol-3-phosphate acyltransferase beta (Agpat2)
5. PA(14:1(9Z)/20:0) + Water => DG(14:1(9Z)/20:0/0:0) + Phosphate; catalyst: Phosphatidate phosphatase LPIN1 (Lpin1)
6. DG(14:1(9Z)/20:0/0:0) + Arachidonyl-CoA => Coenzyme A + TG(14:1(9Z)/20:0/20:4(5Z,8Z,11Z,14Z)); catalyst: Diacylglycerol O-acyltransferase 1 (Dgat1)

## Linked pathways
Glycolysis via Dihydroxyacetone phosphate

Pathway: De Novo Triacylglycerol Biosynthesis TG(14:1(9Z)/20:0/20:4(5Z,8Z,11Z,14Z)) (SMP0064595, PW065605)